Staphylococcus_intermedius_ATCC_27335 (opencobra/cobratoolbox): Exchange/demand reaction
Organism: Staphylococcus intermedius
140 reactions and 116 genes.

reaction | equation | compartment | EC | gene rule | PMID
DM atp(c) | H2O + ATP -> H+ + ADP + phosphate | cytosol | - | g.31991.CDS.192 | -
DNA replication | -> DNA replication | cytosol | - | g.31991.CDS.1731 and g.31991.CDS.539 and g.31991.CDS.1344 and g.31991.CDS.1823 and g.31991.CDS.270 and g.31991.CDS.375 and g.31991.CDS.545 and unknown gene and g.31991.CDS.1768 and g.31991.CDS.709 and g.31991.CDS.1765 and g.31991.CDS.395 and g.31991.CDS.39 and (g.31991.CDS.79 or g.31991.CDS.1468) and g.31991.CDS.1664 and g.31991.CDS.447 and g.31991.CDS.1033 and (g.31991.CDS.1853 or g.31991.CDS.1154) and unknown gene and g.31991.CDS.1278 and g.31991.CDS.522 and unknown gene and g.31991.CDS.1689 | -
Protein biosynthesis | -> Protein biosynthesis | cytosol | - | g.31991.CDS.1638 and g.31991.CDS.337 and g.31991.CDS.457 and g.31991.CDS.774 and g.31991.CDS.1498 and g.31991.CDS.873 and g.31991.CDS.1285 and g.31991.CDS.1822 and g.31991.CDS.689 and g.31991.CDS.681 and g.31991.CDS.1908 and g.31991.CDS.68 and (g.31991.CDS.1877 or g.31991.CDS.1431 or g.31991.CDS.1701) and g.31991.CDS.495 and g.31991.CDS.1549 and g.31991.CDS.1100 and g.31991.CDS.811 and g.31991.CDS.1298 and g.31991.CDS.714 and g.31991.CDS.1126 and g.31991.CDS.1651 and g.31991.CDS.1282 and g.31991.CDS.510 and g.31991.CDS.1510 and g.31991.CDS.1279 and g.31991.CDS.1294 and g.31991.CDS.1205 and g.31991.CDS.1374 and g.31991.CDS.1757 and g.31991.CDS.52 and g.31991.CDS.895 and g.31991.CDS.1286 and g.31991.CDS.1847 and g.31991.CDS.1742 and g.31991.CDS.1670 and g.31991.CDS.808 and g.31991.CDS.1846 and g.31991.CDS.1637 and g.31991.CDS.1669 and g.31991.CDS.636 and g.31991.CDS.1568 and g.31991.CDS.1384 and g.31991.CDS.1586 and g.31991.CDS.1663 and g.31991.CDS.1535 and g.31991.CDS.1810 and g.31991.CDS.959 and g.31991.CDS.331 and g.31991.CDS.1491 and g.31991.CDS.573 and unknown gene and g.31991.CDS.1530 and g.31991.CDS.1357 and g.31991.CDS.606 and g.31991.CDS.1805 and g.31991.CDS.1388 and g.31991.CDS.1478 and g.31991.CDS.1897 and g.31991.CDS.1061 and g.31991.CDS.1546 and g.31991.CDS.1182 and g.31991.CDS.1156 and g.31991.CDS.679 and g.31991.CDS.1002 and g.31991.CDS.1713 and g.31991.CDS.64 and g.31991.CDS.1591 and g.31991.CDS.1799 and g.31991.CDS.1834 and g.31991.CDS.1585 and g.31991.CDS.352 and g.31991.CDS.1555 and g.31991.CDS.1027 and g.31991.CDS.1531 and g.31991.CDS.1509 and g.31991.CDS.1611 and g.31991.CDS.773 | -
RNA transcription | -> RNA transcription | cytosol | - | g.31991.CDS.791 and (g.31991.CDS.1609 or g.31991.CDS.128) and g.31991.CDS.1292 and g.31991.CDS.787 and g.31991.CDS.1778 and g.31991.CDS.1634 and g.31991.CDS.254 and g.31991.CDS.1367 and g.31991.CDS.661 and g.31991.CDS.1579 and g.31991.CDS.405 and g.31991.CDS.1880 and (g.31991.CDS.122 or g.31991.CDS.1668) | -
Boundary reactions, cytosol, leaves the system: 5-Methylthio-D-ribose; L-homocysteine.
Boundary reactions, cytosol, both ways: 4,5-dihydroxy-2,3-pentanedione; Produced biomass; Peptidoglycan polymer (n-1 subunits).
Boundary reactions, extracellular space, both ways: meso-2,6-Diaminoheptanedioate; 2-Demethylmenaquinone 8; 2-Oxobutanoate; L-dopa; 4-hydroxybenzoate; 5-hydroxy-L-tryptophan; acetate; acetaldehyde; N-acetyl-D-glucosamine; Adenine; L-alanine; L-alanyl-L-aspartate; L-alanyl-L-glutamine; L-alanyl-L-glutamate; L-alanylglycine; L-alanyl-L-histidine; L-alanyl-L-leucine; L-alanyl-L-threonine; L-arabinose; Arbutin; L-argininium(1+); L-asparagine; L-aspartate(1-); Biotin; calcium(2+); Cadmium; cellobiose; L-cysteinylglycine; Chloride; carbon dioxide; Co2+; cytosine; Cu2+; L-cysteine; Cytidine; 2-deoxyadenosine; Deoxycytidine; Deoxyguanosine; dopaminium(1+); ethanol; Fe2+; Fe3+; Folate; Formate; D-Fructose; D-Galactose; galactitol; D-Glucosamine; glycolaldehyde; D-glucose; L-glutamine; L-glutamate(1-); Glycine; Glycyl-L-asparagine; Glycyl-L-aspartate; Glycerol; Gly-Cys; Glycyl-L-glutamine; Glycyl-L-glutamate; Glycylleucine; Glycyl-L-methionine; Glycylphenylalanine; Glycylproline; Glycyl-L-tyrosine; Guanine; proton; Water; Hg2+; L-histidine; histamium; L-isoleucine; potassium; (S)-lactate; Lactose; L-leucine; L-lysinium(1+); Maltose; Maltohexaose; maltotriose; D-Mannose; D-Methionine; L-methionine; L-methionyl-L-alanine; L-methionine-R-sulfoxide; L-Methionine Sulfoxide; magnesium; Mn2+; D-Mannitol; Menaquinone 8; Sodium; Nicotinate; Ammonium; Nitrite; Nitrate; O2; octadecanoate (n-C18:0); Ornithine; Lead; L-phenylalanine; Protoheme; hydrogenphosphate; (R)-Pantothenate; propionate; L-proline; Pyridoxamine; Pyridoxal; Pyridoxine; Ubiquinone-8; D-ribose; Riboflavin; Salicin; D-glucitol; L-serine; Siroheme; sulfate; Spermidine; serotonin(1+); Succinate; Sucrose; Thiamin; L-threonine; Thymidine; Trehalose; L-tryptophan; tryptaminium; tyraminium; L-tyrosine; uracil; Uridine; L-valine; Zinc.

Genes: g.31991.CDS.192, g.31991.CDS.1731, g.31991.CDS.539, g.31991.CDS.1344, g.31991.CDS.1823, g.31991.CDS.270, g.31991.CDS.375, g.31991.CDS.545, g.31991.CDS.1768, g.31991.CDS.709, g.31991.CDS.1765, g.31991.CDS.395, g.31991.CDS.39, g.31991.CDS.79, g.31991.CDS.1468, g.31991.CDS.1664, g.31991.CDS.447, g.31991.CDS.1033, g.31991.CDS.1853, g.31991.CDS.1154, g.31991.CDS.1278, g.31991.CDS.522, g.31991.CDS.1689, g.31991.CDS.1638, g.31991.CDS.337, g.31991.CDS.457, g.31991.CDS.774, g.31991.CDS.1498, g.31991.CDS.873, g.31991.CDS.1285, g.31991.CDS.1822, g.31991.CDS.689, g.31991.CDS.681, g.31991.CDS.1908, g.31991.CDS.68, g.31991.CDS.1877, g.31991.CDS.1431, g.31991.CDS.1701, g.31991.CDS.495, g.31991.CDS.1549, g.31991.CDS.1100, g.31991.CDS.811, g.31991.CDS.1298, g.31991.CDS.714, g.31991.CDS.1126, g.31991.CDS.1651, g.31991.CDS.1282, g.31991.CDS.510, g.31991.CDS.1510, g.31991.CDS.1279, g.31991.CDS.1294, g.31991.CDS.1205, g.31991.CDS.1374, g.31991.CDS.1757, g.31991.CDS.52, g.31991.CDS.895, g.31991.CDS.1286, g.31991.CDS.1847, g.31991.CDS.1742, g.31991.CDS.1670, g.31991.CDS.808, g.31991.CDS.1846, g.31991.CDS.1637, g.31991.CDS.1669, g.31991.CDS.636, g.31991.CDS.1568, g.31991.CDS.1384, g.31991.CDS.1586, g.31991.CDS.1663, g.31991.CDS.1535, g.31991.CDS.1810, g.31991.CDS.959, g.31991.CDS.331, g.31991.CDS.1491, g.31991.CDS.573, g.31991.CDS.1530, g.31991.CDS.1357, g.31991.CDS.606, g.31991.CDS.1805, g.31991.CDS.1388, g.31991.CDS.1478, g.31991.CDS.1897, g.31991.CDS.1061, g.31991.CDS.1546, g.31991.CDS.1182, g.31991.CDS.1156, g.31991.CDS.679, g.31991.CDS.1002, g.31991.CDS.1713, g.31991.CDS.64, g.31991.CDS.1591, g.31991.CDS.1799, g.31991.CDS.1834, g.31991.CDS.1585, g.31991.CDS.352, g.31991.CDS.1555, g.31991.CDS.1027, g.31991.CDS.1531, g.31991.CDS.1509, g.31991.CDS.1611, g.31991.CDS.773, g.31991.CDS.791, g.31991.CDS.1609, g.31991.CDS.128, g.31991.CDS.1292, g.31991.CDS.787, g.31991.CDS.1778, g.31991.CDS.1634, g.31991.CDS.254, g.31991.CDS.1367, g.31991.CDS.661, g.31991.CDS.1579, g.31991.CDS.405, g.31991.CDS.1880, g.31991.CDS.122, g.31991.CDS.1668